AGORA2 Sarcina nov ERR2221381: Urea cycle
Organism: Sarcina nov ERR2221381
7 reactions and 8 genes.

- Acetyl-CoA + L-glutamate => N-acetyl-L-glutamate(2-) + CoA + H+ in the cytosol. N-acetylglutamate synthase (EC 2.3.1.1), encoded by ERR2221381.contigs.RAST.CDS.368. MetaNetX MNXR30582.
- N(2)-acetyl-L-ornithine + H2O <=> Acetate + Ornithine in the cytosol. Acetylornithine deacetylase, reversible (EC 3.5.1.14, 3.5.1.16), encoded by ERR2221381.contigs.RAST.CDS.939 or ERR2221381.contigs.RAST.CDS.1855. MetaNetX MNXR30607.
- Carbamoyl phosphate + Ornithine <=> L-citrulline + H+ + phosphate in the cytosol. ornithine carbamoyltransferase (EC 2.1.3.3), encoded by ERR2221381.contigs.RAST.CDS.940 or ERR2221381.contigs.RAST.CDS.371. MetaNetX MNXR51003.
- 2-acetamido-5-oxopentanoate + NADP+ + phosphate <=> N-acetyl-L-gamma-glutamyl phosphate(3-) + H+ + NADPH in the cytosol. N-acetyl-g-glutamyl-phosphate reductase (EC 1.2.1.38), encoded by ERR2221381.contigs.RAST.CDS.366. MetaNetX MNXR571.
- L-arginine + H2O => Ornithine + Urea in the cytosol. Arginase (EC 3.5.3.1), encoded by ERR2221381.contigs.RAST.CDS.3474. Rhea 20572; KEGG R00551; MetaNetX MNXR95945.
- L-Glutamate 5-semialdehyde => 1-Pyrroline-5-carboxylate + H2O + H+ in the cytosol. L-Glutamate 5-Semialdehyde Dehydratase (Spontaneous), no gene assigned. Rhea 28237; KEGG R03314; MetaNetX MNXR99897.
- S-Adenosylmethioninamine + Putrescine => 5-Methylthioadenosine + H+ + Spermidine in the cytosol. Spermidine Synthase (EC 2.5.1.16), encoded by ERR2221381.contigs.RAST.CDS.1000. KEGG R01920; MetaNetX MNXR95860.